519441.6 (emmamglass/PATHGENN): genome-scale metabolic model of Streptobacillus moniliformis DSM 12112
File 519441.6.sbml in the GitHub repository emmamglass/PATHGENN.

The model has 636 reactions, 714 metabolites and 389 genes. Metabolites by compartment: cytosol 675, extracellular 39.
The model file names no subsystems; reactions are grouped by the subsystem or pathway that their identifiers have in BiGG, VMH, KEGG or MetaCyc, so a group may be only a fragment of its pathway.

Subsystems (reactions, genes):
- Purine metabolism: 73, 55
- Reactions with no subsystem: 58, 40
- Pyrimidine metabolism: 54, 33
- Exchange and demand reactions: 46, 0
- Transport: 35, 0
- Glycolysis / Gluconeogenesis: 30, 37
- Galactose metabolism: 15, 14
- Amino sugar and nucleotide sugar metabolism: 14, 12
- Nicotinate and nicotinamide metabolism: 12, 11
- Cysteine and methionine metabolism: 12, 18
- Pentose phosphate pathway: 12, 16
- One carbon pool by folate: 11, 7
- Terpenoid backbone biosynthesis: 10, 7
- Drug metabolism - other enzymes: 9, 9
- Pantothenate and CoA biosynthesis: 9, 6
- Starch and sucrose metabolism: 9, 11
- Pentose and glucuronate interconversions: 9, 9
- Arginine and proline metabolism: 8, 8
- Lysine biosynthesis: 8, 9
- Glycine, serine and threonine metabolism: 8, 9
- Fatty acid biosynthesis: 8, 4
- Fructose and mannose metabolism: 7, 17
- Phenylalanine, tyrosine and tryptophan biosynthesis: 7, 3
- Glycerophospholipid metabolism: 7, 6
- Thiamine metabolism: 7, 3
- Peptidoglycan biosynthesis: 6, 5
- Phenylalanine metabolism: 6, 9
- Ubiquinone and other terpenoid-quinone biosynthesis: 6, 2
- Chlorocyclohexane and chlorobenzene degradation: 6, 2
- Sulfur metabolism: 5, 4
- Pyruvate metabolism: 5, 7
- Alanine, aspartate and glutamate metabolism: 5, 4
- Nitrogen metabolism: 5, 4
- Porphyrin and chlorophyll metabolism: 5, 8
- Selenocompound metabolism: 4, 9
- Glyoxylate and dicarboxylate metabolism: 4, 5
- Riboflavin metabolism: 4, 8
- Tryptophan metabolism: 4, 5
- Methane metabolism: 4, 4
- Propanoate metabolism: 4, 5
- Folate biosynthesis: 4, 1
- Steroid biosynthesis: 4, 1
- Aminobenzoate degradation: 3, 3
- Carbon fixation in photosynthetic organisms: 3, 6
- Toluene degradation: 3, 1
- Drug metabolism - cytochrome P450: 3, 1
- D-Glutamine and D-glutamate metabolism: 3, 3
- Glutathione metabolism: 3, 3
- superpathway of phospholipid biosynthesis I (bacteria): 3, 0
- D-Alanine metabolism: 2, 3
- Caprolactam degradation: 2, 7
- Ascorbate and aldarate metabolism: 2, 11
- Aminoacyl-tRNA biosynthesis: 2, 4
- Cyanoamino acid metabolism: 2, 1
- Phenylpropanoid biosynthesis: 2, 2
- Naphthalene degradation: 2, 2
- Fatty Acid Degradation: 2, 3
- Tyrosine metabolism: 2, 2
- Sphingolipid metabolism: 2, 3
- Butirosin and neomycin biosynthesis: 2, 1
- Fluorobenzoate degradation: 2, 1
- Taurine and hypotaurine metabolism: 2, 3
- Lipoic acid metabolism: 2, 1
- Glycerolipid metabolism: 2, 3
- C4 photosynthetic carbon assimilation cycle, NAD-ME type: 2, 0
- pyruvate fermentation to acetate and lactate I: 1, 4
- Limonene and pinene degradation: 1, 6
- molybdenum cofactor biosynthesis: 1, 2
- Chloroalkane and chloroalkene degradation: 1, 2
- Butanoate metabolism: 1, 1
- Styrene degradation: 1, 2
- Streptomycin biosynthesis: 1, 7
- glycerol degradation V: 1, 4
- Biosynthesis of ansamycins: 1, 5
- Steroid hormone biosynthesis: 1, 1
- Lipopolysaccharide biosynthesis: 1, 1
- Biosynthesis of unsaturated fatty acids: 1, 1
- Metabolism of xenobiotics by cytochrome P450: 1, 1
- Retinol metabolism: 1, 1
- Fatty acid elongation: 1, 1
- Synthesis and degradation of ketone bodies: 1, 1
- superpathway of cytosolic glycolysis (plants), pyruvate dehydrogenase and TCA cycle: 1, 1
- Biotin metabolism: 1, 1
- Flavone and flavonol biosynthesis: 1, 1
- Carbon fixation pathways in prokaryotes: 1, 1
- Vitamin B6 metabolism: 1, 1
- anaerobic aromatic compound degradation (Thauera aromatica): 1, 0
- iron reduction and absorption: 1, 0
- long-chain fatty acid activation: 1, 0

Biomass reaction Biomass Reaction: 0.4 Protein biosynthesis + 0.15 RNA transcription + 0.05 DNA replication + 0.05 Lipid + 0.2 Cofactor Pool + 20 H2O + 20 ATP => Biomass + 20 ADP + 20 Phosphate